Galactose metabolism in Mycolicibacterium phlei
Subsystem of KBase model GCF_001583415.1, a genome-scale metabolic model of Mycolicibacterium phlei. It holds 5 reactions and 9 genes.
The model file names no subsystems; reactions are grouped by the subsystem or pathway that their identifiers have in BiGG, VMH, KEGG or MetaCyc, so a group may be only a fragment of its pathway.

reaction | equation | compartment | EC | gene rule | PMID
ATP:D-tagatose-6-phosphate 1-phosphotransferase | ATP + D-Tagatose 6-phosphate <-> ADP + H+ + D-Tagatose 1,6-biphosphate | cytosol | 2.7.1.11, 2.7.1.144, 2.7.1.56 | MPHLCCUG_RS21230 or MPHLCCUG_RS09915 | -
UDPglucose 4-epimerase | UDP-glucose <-> UDP-galactose | cytosol | 5.1.3.2 | MPHLCCUG_RS18570 and MPHLCCUG_RS21800 and MPHLCCUG_RS20695 and MPHLCCUG_RS02085 | -
UDP-D-galactopyranose furanomutase | UDP-galactose <-> UDP-D-galacto-1,4-furanose | cytosol | 5.4.99.9 | MPHLCCUG_RS00960 | -
UTP:alpha-D-galactose-1-phosphate uridylyltransferase | UTP + D-Galactose 1-phosphate <-> PPi + UDP-galactose | cytosol | 2.7.7.10 | MPHLCCUG_RS07565 | -
ATP:D-galactose 1-phosphotransferase | ATP + Galactose <-> ADP + H+ + D-Galactose 1-phosphate | cytosol | 2.7.1.6 | MPHLCCUG_RS07560 | -